AGORA2 Enterococcus faecium UAA910: Purine synthesis
Organism: Enterococcus faecium UAA910
11 reactions and 12 genes.

reaction | equation | compartment | EC | gene rule | PMID
ADSL1r: adenylsuccinate lyase | N6-(1,2-Dicarboxyethyl)-AMP ⇌ AMP + Fumarate | cytosol | 4.3.2.2 | SMO_RS14370 | -
ADSL2r: adenylosuccinate lyase | (S)-2-[5-Amino-1-(5-phospho-D-ribosyl)imidazole-4-carboxamido]succinate ⇌ 5-Amino-1-(5-Phospho-D-ribosyl)imidazole-4-carboxamide + Fumarate | cytosol | 4.3.2.2 | SMO_RS14370 | -
AICART: Phosphoribosylaminoimidazolecarboxamide Formyltransferase | 10-Formyltetrahydrofolate + 5-Amino-1-(5-Phospho-D-ribosyl)imidazole-4-carboxamide ⇌ 5-Formamido-1-(5-phospho-D-ribosyl)imidazole-4-carboxamide + 5,6,7,8-Tetrahydrofolate | cytosol | 2.1.2.3 | 1157477.3.981_12.peg | -
IMPC: IMP Cyclohydrolase | H2O + IMP ⇌ 5-Formamido-1-(5-phospho-D-ribosyl)imidazole-4-carboxamide | cytosol | 2.1.2.3, 3.5.4.10 | 1157477.3.981_12.peg | -
GLUPRT: Glutamine Phosphoribosyldiphosphate Amidotransferase | L-glutamine + H2O + 5-Phospho-alpha-D-ribose 1-diphosphate → L-glutamate + Diphosphate + 5-Phospho-beta-D-ribosylamine | cytosol | 2.4.2.14 | 1157477.3.984.peg | -
PRAGS: phosphoribosylglycinamide synthetase | ATP + Glycine + 5-Phospho-beta-D-ribosylamine → ADP + N1-(5-Phospho-D-ribosyl)glycinamide + H+ + phosphate | cytosol | 6.3.4.13 | 1157477.3.980.peg | -
GARFTi: phosphoribosylglycinamide formyltransferase, irreversible | 10-Formyltetrahydrofolate + N1-(5-Phospho-D-ribosyl)glycinamide → N2-Formyl-N1-(5-phospho-D-ribosyl)glycinamide + H+ + 5,6,7,8-Tetrahydrofolate | cytosol | 2.1.2.2 | 1157477.3.982_3.peg | -
PRFGS: Phosphoribosylformylglycinamidine Synthase | ATP + N2-Formyl-N1-(5-phospho-D-ribosyl)glycinamide + L-glutamine + H2O → ADP + 2-(Formamido)-N1-(5-phospho-D-ribosyl)acetamidine + L-glutamate + H+ + phosphate | cytosol | 6.3.5.3 | 1157477.3.985_5.peg or 1157477.3.986_6.peg or 1157477.3.987_7.peg | -
PRAIS: phosphoribosylaminoimidazole synthase | ATP + 2-(Formamido)-N1-(5-phospho-D-ribosyl)acetamidine → ADP + 5-amino-1-(5-phospho-D-ribosyl)imidazole + 2 H+ + phosphate | cytosol | 6.3.3.1 | 1157477.3.983_8.peg | -
AIRC4: Phosphoribosylaminoimidazole carboxylase | 5-amino-1-(5-phospho-D-ribosyl)imidazole + ATP + Bicarbonate → 5-amino-1-(5-phospho-D-ribosyl)imidazole-4-carboxylate + ADP + H+ + phosphate | cytosol | 4.1.1.21 | 1157477.3.991_9.peg or 1157477.3.992_22.peg | -
PRASCSi: phosphoribosylaminoimidazolesuccinocarboxamide synthase | 5-amino-1-(5-phospho-D-ribosyl)imidazole-4-carboxylate + L-aspartate + ATP → (S)-2-[5-Amino-1-(5-phospho-D-ribosyl)imidazole-4-carboxamido]succinate + ADP + H+ + phosphate | cytosol | 6.3.2.6 | 1157477.3.988_10.peg | -

Genes: SMO_RS14370, 1157477.3.981_12.peg, 1157477.3.991_9.peg, 1157477.3.992_22.peg, 1157477.3.982_3.peg, 1157477.3.984.peg, 1157477.3.980.peg, 1157477.3.983_8.peg, 1157477.3.988_10.peg, 1157477.3.985_5.peg, 1157477.3.986_6.peg, 1157477.3.987_7.peg